One subsystem of iAL1080 - Vreelandella boliviensis LC1 genome-scale metabolic model (liandut/iAL1080_ModelQCer), a genome-scale metabolic model of Vreelandella boliviensis LC1: 48 reactions and 48 genes.
The model file names no subsystems; reactions are grouped by the subsystem or pathway that their identifiers have in BiGG, VMH, KEGG or MetaCyc, so a group may be only a fragment of its pathway.

- N2-Acetyl-L-ornithine + H2O → Acetate + Ornithine in the cytosol. Acetylornithine deacetylase (EC 3.5.1.14, 3.5.1.16), encoded by EHJ93967_1 or EHJ94542_1. Rhea 15941, 15942; KEGG R00669; MetaNetX MNXR95377.
- Carbamoyl phosphate + Ornithine ⇌ L-Citrulline + H+ + Phosphate in the cytosol. Ornithine carbamoyltransferase (EC 2.1.3.3), encoded by EHJ92306_1 or EHJ92620_1 or (EHJ92306_1 and EHJ92620_1). Rhea 19513, 19514; KEGG R01398; MetaNetX MNXR102137.
- L-Aspartate + ATP + L-Citrulline → AMP + N(omega)-(L-Arginino)succinate + H+ + Diphosphate in the cytosol. Argininosuccinate synthase (EC 6.3.4.5), encoded by EHJ91608_1. Rhea 10932, 10933; KEGG R01954; MetaNetX MNXR138060.
- N(omega)-(L-Arginino)succinate ⇌ L-Arginine + Fumarate in the cytosol. Argininosuccinate lyase (EC 4.3.2.1), encoded by EHJ94371_1. Rhea 24020, 24021; KEGG R01086; MetaNetX MNXR138059.
- L-Arginine + H+ → Agmatine + CO2 in the cytosol. Arginine decarboxylase (EC 4.1.1.19), encoded by EHJ93009_1. Rhea 17641, 17642; KEGG R00566; MetaNetX MNXR95940.
- L-Arginine + H2O → L-Citrulline + Ammonium in the cytosol. Arginine deiminase (EC 3.5.3.6), encoded by EHJ92619_1. Rhea 19597, 19598; KEGG R00552; MetaNetX MNXR95941.
- L-Citrulline + H+ + Phosphate → Carbamoyl phosphate + Ornithine in the cytosol. Ornithine carbamoyltransferase  catabolic (EC 2.1.3.3), encoded by EHJ92620_1. Rhea 19513; KEGG R01398; MetaNetX MNXR102137.
- Ornithine → Ammonium + L-Proline in the cytosol. Ornithine cyclodeaminase (EC 4.3.1.12), encoded by EHJ93638_1. Rhea 24368, 24369; KEGG R00671; MetaNetX MNXR102218.
- Flavin adenine dinucleotide oxidized + L-Proline → 1-Pyrroline-5-carboxylate + Flavin adenine dinucleotide reduced + H+ in the cytosol. Proline dehydrogenase (EC 1.5.-.-, 1.5.99.8, 1.2.1.88, 1.5.5.2), encoded by EHJ92181_1. Rhea 26124, 26125; KEGG R10507; MetaNetX MNXR103187.
- 1-Pyrroline-5-carboxylate + 2 H2O + Nicotinamide adenine dinucleotide → L-Glutamate + H+ + Nicotinamide adenine dinucleotide - reduced in the cytosol. 1-pyrroline-5-carboxylate dehydrogenase (EC 1.2.1.88, 1.5.1.12, 1.5.5.2), encoded by EHJ92181_1. Rhea 16417, 16418; KEGG R00707; MetaNetX MNXR102301.
- Acetyl-CoA + L-Glutamate → N-Acetyl-L-glutamate + Coenzyme A + H+ in the cytosol. N-acetylglutamate synthase (EC 2.3.1.1, 2.3.1.35), encoded by EHJ91365_1 or EHJ93535_1 or EHJ93536_1. Rhea 24292, 24293; KEGG R00259; MetaNetX MNXR95259.
- N-Acetyl-L-glutamate + ATP → N-Acetyl-L-glutamyl 5-phosphate + ADP in the cytosol. Acetylglutamate kinase (EC 2.7.2.8), encoded by EHJ93804_1. Rhea 14629, 14630; KEGG R02649; MetaNetX MNXR95256.
- N-Acetyl-L-glutamate 5-semialdehyde + Nicotinamide adenine dinucleotide phosphate + Phosphate ⇌ N-Acetyl-L-glutamyl 5-phosphate + H+ + Nicotinamide adenine dinucleotide phosphate - reduced in the cytosol. N-acetyl-g-glutamyl-phosphate reductase (EC 1.2.1.38), encoded by EHJ94269_1. Rhea 21588, 21589; KEGG R03443; MetaNetX MNXR95530.
- N2-Acetyl-L-ornithine + 2-Oxoglutarate ⇌ N-Acetyl-L-glutamate 5-semialdehyde + L-Glutamate in the cytosol. Acetylornithine transaminase (EC 2.6.1.11), encoded by EHJ92626_1 or EHJ94669_1 or EHJ94712_1. Rhea 18049, 18050; KEGG R02283; MetaNetX MNXR95388.
- N-Acetyl-L-glutamate 5-semialdehyde + H2O → Acetate + L-Glutamate 5-semialdehyde in the cytosol. N-acetylornithine deacetylase, encoded by EHJ93975_1. Rhea 30503, 30504; MetaNetX MNXR101860.
- ATP + L-Glutamate → ADP + L-Glutamate 5-phosphate in the cytosol. Glutamate 5-kinase (EC 2.7.2.11), encoded by EHJ93948_1. Rhea 14877, 14878; KEGG R00239; MetaNetX MNXR100277.
- L-Glutamate 5-phosphate + H+ + Nicotinamide adenine dinucleotide phosphate - reduced → L-Glutamate 5-semialdehyde + Nicotinamide adenine dinucleotide phosphate + Phosphate in the cytosol. Glutamate-5-semialdehyde dehydrogenase (EC 1.2.1.41), encoded by EHJ92025_1. Rhea 19541, 19542; KEGG R03313; MetaNetX MNXR99896.
- 1-Pyrroline-5-carboxylate + 2 H+ + Nicotinamide adenine dinucleotide phosphate - reduced → Nicotinamide adenine dinucleotide phosphate + L-Proline in the cytosol. Pyrroline-5-carboxylate reductase (EC 1.5.1.2), encoded by EHJ93866_1. Rhea 14109, 14110; KEGG R01251; MetaNetX MNXR102302.
- L-Proline + Ubiquinone-8 → 1-Pyrroline-5-carboxylate + H+ + Ubiquinol-8 in the cytosol. Proline dehydrogenase (q8) (EC 1.2.1.88, 1.5.5.2), encoded by EHJ92181_1. MetaNetX MNXR137689.
- L-Proline ⇌ H+ + D-Proline in the cytosol. PROR, no gene assigned.
- L-Arginine + Pyruvate ⇌ 2-Oxoarginine + L-Alanine in the cytosol. L Arginine pyruvate transaminase (EC 2.6.1.84, 2.6.1.-), encoded by EHJ94515_1. Rhea 13833, 13834; KEGG R08197; MetaNetX MNXR96038.
- 2-Oxoarginine + H+ → CO2 + 4-Guanidinobutanal in the cytosol. Oxoarginine decarboxylase (EC 4.1.1.75), no gene assigned. Rhea 11340, 11341; KEGG R03178; MetaNetX MNXR102132.
- 4-Guanidinobutanal + H2O + Nicotinamide adenine dinucleotide → 4 Guanidinobutanoate + 2 H+ + Nicotinamide adenine dinucleotide - reduced in the cytosol. 4 Guanidinobutanoate (EC 1.2.1.54), no gene assigned. Rhea 14381, 14382; KEGG R03177; MetaNetX MNXR100083.
- 4 Guanidinobutanoate + H2O → 4-Aminobutanoate + Urea in the cytosol. 4-Guanidinobutanoate amidinohydrolase (EC 3.5.3.7, 3.5.3.17), no gene assigned. Rhea 19501, 19502; KEGG R01990; MetaNetX MNXR100467.
- 4-Aminobutanoate + 2-Oxoglutarate → L-Glutamate + Succinic semialdehyde in the cytosol. 4-aminobutyrate transaminase (EC 2.6.1.19), no gene assigned. Rhea 23352, 23353; KEGG R01648; MetaNetX MNXR95186.
- H2O + Nicotinamide adenine dinucleotide + Succinic semialdehyde → 2 H+ + Nicotinamide adenine dinucleotide - reduced + Succinate in the cytosol. Succinate-semialdehyde dehydrogenase (NAD) (EC 1.2.1.16, 1.2.1.24), encoded by EHJ91596_1 or EHJ92660_1 or EHJ94711_1. Rhea 13217, 13218; KEGG R00713; MetaNetX MNXR104540.
- H2O + Nicotinamide adenine dinucleotide phosphate + Succinic semialdehyde → 2 H+ + Nicotinamide adenine dinucleotide phosphate - reduced + Succinate in the cytosol. Succinate-semialdehyde dehydrogenase (NADP) (EC 1.2.1.16, 1.2.1.79), encoded by EHJ91596_1 or EHJ92660_1 or EHJ92799_1 or EHJ94711_1. Rhea 13213, 13214; KEGG R00714; MetaNetX MNXR104541.
- L-Arginine + Succinyl-CoA → Coenzyme A + H+ + N2-Succinyl-L-arginine in the cytosol. Arginine succinyltransferase (EC 2.3.1.109), encoded by EHJ92624_1 or EHJ92625_1. Rhea 15185, 15186; KEGG R00832; MetaNetX MNXR96115.
- 2 H2O + 2 H+ + N2-Succinyl-L-arginine → CO2 + 2 Ammonium + N2-Succinyl-L-ornithine in the cytosol. Succinylarginine dihydrolase (EC 3.5.3.23), encoded by EHJ92622_1. Rhea 19533, 19534; KEGG R04189; MetaNetX MNXR104239.
- 2-Oxoglutarate + N2-Succinyl-L-ornithine → L-Glutamate + N2-Succinyl-L-glutamate 5-semialdehyde in the cytosol. Succinylornithine transaminase (EC 2.6.1.81, 2.6.1.11), encoded by EHJ92626_1. Rhea 16953, 16954; KEGG R04217; MetaNetX MNXR104477.
- H2O + Nicotinamide adenine dinucleotide + N2-Succinyl-L-glutamate 5-semialdehyde → 2 H+ + Nicotinamide adenine dinucleotide - reduced + N2-Succinyl-L-glutamate in the cytosol. Succinylglutamic semialdehyde dehydrogenase (EC 1.2.1.71), encoded by EHJ92623_1. Rhea 10812, 10813; KEGG R05049; MetaNetX MNXR104368.
- H2O + N2-Succinyl-L-glutamate → L-Glutamate + Succinate in the cytosol. Succinylglutamate desuccinylase (EC 3.5.1.96), encoded by EHJ92460_1. Rhea 15169, 15170; KEGG R00411; MetaNetX MNXR104362.
- S-Adenosyl-L-methionine + H+ → S-Adenosylmethioninamine + CO2 in the cytosol. Adenosylmethionine decarboxylase (EC 4.1.1.50), encoded by EHJ92749_1. Rhea 15981, 15982; KEGG R00178; MetaNetX MNXR95455.
- S-Adenosylmethioninamine + Putrescine → 5-Methylthioadenosine + H+ + Spermidine in the cytosol. Spermidine synthase (EC 2.5.1.16), encoded by EHJ94446_1. Rhea 12721, 12722; KEGG R01920; MetaNetX MNXR95860.
- 5-Methylthioadenosine + H2O → 5-Methylthio-D-ribose + Adenine in the cytosol. Methylthioadenosine nucleosidase (EC 3.2.2.16, 3.2.2.9), encoded by EHJ91707_1. Rhea 13617, 13618; KEGG R01401; MetaNetX MNXR101744.
- 5-Methylthio-D-ribose + ATP → 5-Methylthio-5-deoxy-D-ribose 1-phosphate + ADP + H+ in the cytosol. 5-methylthioribose kinase (EC 2.7.1.100), encoded by EHJ94827_1. Rhea 22312, 22313; KEGG R04143; MetaNetX MNXR101760.
- 5-Methylthio-5-deoxy-D-ribose 1-phosphate ⇌ 5-Methylthio-5-deoxy-D-ribulose 1-phosphate in the cytosol. 5-methylthioribose-1-phosphate isomerase (EC 5.3.1.23, 2.7.1.100), encoded by EHJ94827_1 or EHJ94831_1. Rhea 19989, 19990; KEGG R04420; MetaNetX MNXR101759.
- 5-Methylthio-5-deoxy-D-ribulose 1-phosphate → 2,3-diketo-5-methylthio-1-phosphopentane + H2O in the cytosol. 5-Methylthio-5-deoxy-D-ribulose 1-phosphate dehydratase (EC 4.2.1.109, 3.1.3.77), encoded by EHJ94829_1 or EHJ94830_1. Rhea 15549, 15550; KEGG R07392; MetaNetX MNXR125830.
- ATP + Reduced glutathione + Spermidine → ADP + Glutathionylspermidine + H+ + Phosphate in the cytosol. Glutathionylspermidine synthetase (EC 6.3.1.8, 6.3.1.9), no gene assigned. Rhea 21272, 21273; KEGG R01917; MetaNetX MNXR100438.
- Glutathionylspermidine + H2O → Reduced glutathione + Spermidine in the cytosol. Glutathionylspermidine amidase (EC 3.5.1.-, 3.5.1.78), no gene assigned. Rhea 17173, 17174; KEGG R01918; MetaNetX MNXR100437.
- H2O + L-Prolinylglycine → Glycine + L-Proline in the cytosol. Aminopeptidase (pro-gly) (EC 3.4.11.1, 3.4.11.10, 3.4.11.2, 3.4.13.18), encoded by EHJ91286_1 or EHJ92994_1 or EHJ93738_1. Rhea 28799, 28800; MetaNetX MNXR95829.
- L-Arginine + H+ → Agmatine + CO2 in the periplasm. Arginine decarboxylase (EC 4.1.1.19), encoded by EHJ93009_1. Rhea 17641, 17642; KEGG R00566; MetaNetX MNXR95940.
- 2 ATP + L-Glutamine + H2O + Bicarbonate → 2 ADP + Carbamoyl phosphate + L-Glutamate + 2 H+ + Phosphate in the cytosol. Carbamoyl-phosphate synthase (glutamine-hydrolysing) (EC 6.3.5.5, 2.1.3.2, 6.3.4.16), encoded by EHJ93901_1 or EHJ93902_1 or EHJ94210_1 or (EHJ93901_1 and EHJ93902_1). Rhea 18633, 18634; KEGG R00575; MetaNetX MNXR96485.
- Trans 4 Hydroxy L proline + Nicotinamide adenine dinucleotide ⇌ L 1 Pyrroline 3 hydroxy 5 carboxylate + 2 H+ + Nicotinamide adenine dinucleotide - reduced in the cytosol. Trans-4-Hydroxy-L-proline:NAD+ 5-oxidoreductase Arginine and proline metabolism EC:1.5.1.2 (EC 1.5.1.12), no gene assigned. KEGG R03291; MetaNetX MNXR100698.
- L 1 Pyrroline 3 hydroxy 5 carboxylate + 2 H2O + Nicotinamide adenine dinucleotide → L erythro 4 Hydroxyglutamate + H+ + Nicotinamide adenine dinucleotide - reduced in the cytosol. L-1-pyrroline-3-hydroxy-5-carboxylate dehydrogenase (EC 1.2.1.88, 1.5.1.-, 1.5.1.12, 1.5.5.2), encoded by EHJ92181_1. Rhea 31155, 31156; KEGG R04444; MetaNetX MNXR102616.
- L 1 Pyrroline 3 hydroxy 5 carboxylate + 2 H2O + Nicotinamide adenine dinucleotide phosphate → L erythro 4 Hydroxyglutamate + H+ + Nicotinamide adenine dinucleotide phosphate - reduced in the cytosol. PY5CDHE (EC 1.2.1.88, 1.5.5.2), encoded by EHJ92181_1. Rhea 24943; KEGG R04445; MetaNetX MNXR105368.
- 2-Oxoglutarate + Putrescine → 4-Aminobutanal + L-Glutamate in the cytosol. Putrescine Transaminase (EC 2.6.1.29, 2.6.1.82), encoded by EHJ94703_1. Rhea 23816, 23817; KEGG R01155; MetaNetX MNXR103337.
- 4-Aminobutanal + H2O + Nicotinamide adenine dinucleotide → 4-Aminobutanoate + 2 H+ + Nicotinamide adenine dinucleotide - reduced in the cytosol. Aminobutyraldehyde dehydrogenase (EC 1.2.1.-, 1.2.1.19, 1.2.1.3), encoded by EHJ94704_1 or EHJ94867_1. Rhea 19105, 19106; KEGG R02549; MetaNetX MNXR95191.

Genes: EHJ94704_1, EHJ94867_1, EHJ93804_1, EHJ91365_1, EHJ93535_1, EHJ93536_1, EHJ93967_1, EHJ94542_1, EHJ92626_1, EHJ94669_1, EHJ94712_1, EHJ92749_1, EHJ94269_1, EHJ91286_1, EHJ92994_1, EHJ93738_1, EHJ93009_1, EHJ92619_1, EHJ94371_1, EHJ91608_1, EHJ94515_1, EHJ92624_1, EHJ92625_1, EHJ93901_1, EHJ93902_1, EHJ94210_1, EHJ92025_1, EHJ93948_1, EHJ94829_1, EHJ94830_1, EHJ91707_1, EHJ94827_1, EHJ94831_1, EHJ93975_1, EHJ92306_1, EHJ92620_1, EHJ93638_1, EHJ92181_1, EHJ93866_1, EHJ94703_1, EHJ92622_1, EHJ92460_1, EHJ92623_1, EHJ94446_1, EHJ91596_1, EHJ92660_1, EHJ94711_1, EHJ92799_1

Subsystem: Arginine and proline metabolism